# Tryptophan metabolism - Listeria monocytogenes WSLC1042 (serotype 4b)
KEGG pathway lmox00380
Organism: Listeria monocytogenes WSLC1042 (serotype 4b) (Prokaryotes > Bacteria > Bacilli > Listeria)
Genes are placed on KEGG's reference pathway by orthology. The organism may not use every step.
Class: Metabolism > Amino acid metabolism

Reactions:
* 3-Hydroxyanthranilate => Cinnavalininate. 2 3-Hydroxyanthranilate + 4 Oxygen <=> Cinnavalininate + 2 Superoxide + 2 Hydrogen peroxide + 2 H+ (R02670, EC 1.11.1.6). Catalysed by catalase: AX24_12105.
* (Indol-3-yl)acetamide => Indole-3-acetate. (Indol-3-yl)acetamide + H2O <=> Indole-3-acetate + Ammonia (R03096, EC 3.5.1.4). Catalysed by amidase: AX24_01570, AX24_11025.
* 2-Oxoadipate => Glutaryl-CoA. 2-Oxoadipate + CoA + NAD+ <=> Glutaryl-CoA + CO2 + NADH + H+ (R01933, EC 1.2.1.-). Catalysed by dihydrolipoyl dehydrogenase: AX24_02675, AX24_04315.
* Acetoacetyl-CoA => Acetyl-CoA. 2 Acetyl-CoA <=> CoA + Acetoacetyl-CoA (R00238, EC 2.3.1.9). Catalysed by acetyl-CoA C-acetyltransferase: AX24_04555.

Compounds on the reference map, across all species:
Acetyl-CoA; L-Tryptophan; Anthranilate; 2-Oxoadipate; L-Kynurenine; Indolepyruvate; Acetoacetyl-CoA; Tryptamine; Indole; Glutaryl-CoA; 3-Hydroxyanthranilate; Indole-3-acetaldehyde; 5-Hydroxy-L-tryptophan; Serotonin; Crotonoyl-CoA; Indole-3-acetate; Indole-3-ethanol; N-Acetylserotonin; 7,8-Dihydroxykynurenate; (S)-3-Hydroxybutanoyl-CoA; 7,8-Dihydro-7,8-dihydroxykynurenate; 4-(2-Aminophenyl)-2,4-dioxobutanoate; Melatonin; 4-Hydroxy-2-quinolinecarboxylic acid; 2-Aminophenol; 2-Aminophenoxazin-3-one; N-Acetylisatin; 2-Aminomuconate; N-Acetylindoxyl; Xanthurenic acid; (Indol-3-yl)acetamide; L-Formylkynurenine; 2,3-Dihydroxyindole; Indole-3-acetaldehyde oxime; 3-Indoleacetonitrile; 3-Hydroxy-L-kynurenine; (Indol-3-yl)glycolaldehyde; gamma-Oxalocrotonate; 2-Formylaminobenzaldehyde; Quinolinate; 2-Aminomuconate semialdehyde; 2-Amino-3-carboxymuconate semialdehyde; 5-Hydroxyindoleacetaldehyde; 5-Hydroxyindoleacetate; 3-Hydroxykynurenamine; 4,8-Dihydroxyquinoline; 5-Hydroxykynurenamine; 4,6-Dihydroxyquinoline; Cinnavalininate; 5-(3'-Carboxy-3'-oxopropenyl)-4,6-dihydroxypicolinate; Formyl-N-acetyl-5-methoxykynurenamine; 6-Hydroxymelatonin; 3-Methylindolepyruvate; 4-(2-Amino-3-hydroxyphenyl)-2,4-dioxobutanoate; 5-Hydroxyindolepyruvate; Formyl-5-hydroxykynurenamine; 5-Hydroxy-N-formylkynurenine; 5-Hydroxykynurenine; 4-(2-Amino-5-hydroxyphenyl)-2,4-dioxobutanoate; Formylanthranilate; 5-(2'-Formylethyl)-4,6-dihydroxypicolinate; 5-(2'-Carboxyethyl)-4,6-dihydroxypicolinate; 5-(3'-Carboxy-3'-oxopropyl)-4,6-dihydroxypicolinate; Indoxyl; 5-Methoxytryptamine; 5-Methoxyindoleacetate; 6-Hydroxykynurenate; 8-Methoxykynurenate; 3-Methoxyanthranilate; 5-Hydroxyindoleacetylglycine; 3-Methyldioxyindole; 2-Formaminobenzoylacetate; Glucobrassicin; N-Methylserotonin; N-Methyltryptamine; Skatole; Picolinic acid; Indolylmethylthiohydroximate; Indolylmethyl-desulfoglucosinolate; S-(Indolylmethylthiohydroximoyl)-L-cysteine; N-Hydroxyl-tryptamine; (R)-(Indol-3-yl)lactate; 2-Oxoindole-3-acetate

Related pathways:
* Glycolysis / Gluconeogenesis; Benzoate degradation; Phenylalanine, tyrosine and tryptophan biosynthesis; Aminobenzoate degradation; Nicotinate and nicotinamide metabolism
